Starch and sucrose metabolism in Gluconacetobacter xylinus (strain NBRC 3288 / BCRC 11682 / LMG 1693)
Subsystem of Path2Models BMID000000140334, a genome-scale metabolic model of Gluconacetobacter xylinus (strain NBRC 3288 / BCRC 11682 / LMG 1693). It holds 23 reactions and 33 genes.
The model assigns no subsystems; reactions are grouped by the KEGG pathway of their KEGG reaction, so a group may be only a fragment of its pathway. Arrows are two-way because the pipeline did not curate directions.

1. alpha-D-Glucose 6-phosphate ketol-isomerase (MNXR35757_i), EC 5.3.1.9
   beta-D-fructofuranose 6-phosphate(2-) ⇌ alpha-D-glucose 6-phosphate(2-)  (intracellular)
   Genes: GLX_20710 or MetaCyc_GHBT_2124_MONOMER
   KEGG R02740

2. alpha-D-Glucose 1-phosphate 1,6-phosphomutase (MNXR34277_i), EC 5.4.2.10, 5.4.2.2, 5.4.2.5, 5.4.2.6, 5.4.2.8
   alpha-D-glucose 6-phosphate(2-) ⇌ alpha-D-glucose 1-phosphate(2-)  (intracellular)
   Genes: GLX_05310 or MetaCyc_GHBT_539_MONOMER
   KEGG R00959

3. UTP:alpha-D-glucose-1-phosphate uridylyltransferase (MNXR37123_i), EC 2.7.7.9
   H(+) + diphosphate(3-) + UDP-D-glucose(2-) ⇌ H(+) + UTP (3-) + alpha-D-glucose 1-phosphate(2-)  (intracellular)
   Genes: GLX_05630 or MetaCyc_GHBT_572_MONOMER
   KEGG R00289

4. UDP-glucose glucophosphohydrolase (MNXR39729_i), EC 3.6.1.45, 3.6.1.8, 3.6.1.9
   H2O + UDP-D-glucose(2-) ⇌ 2 H(+) + UMP(2-) + alpha-D-glucose 1-phosphate(2-)  (intracellular)
   Genes: GLX_24960
   KEGG R00287

5. ATP:alpha-D-glucose 6-phosphotransferase (MNXR14890_i), EC 2.7.1.1, 2.7.1.2
   H(+) + alpha-D-glucose 6-phosphate(2-) + ADP ⇌ ATP + alpha-D-glucose  (intracellular)
   Genes: GLX_27370
   KEGG R01786

6. D-Glucoside glucohydrolase (MNXR59493_i), EC 3.2.1.21
   H2O + D-glucoside ⇌ a primary alcohol + alpha-D-glucose  (intracellular)
   Genes: GLX_23850 or GLX_25110
   KEGG R03527

7. maltose glucohydrolase (MNXR14508_i), EC 3.2.1.20
   maltose + H2O ⇌ 2 alpha-D-glucose  (intracellular)
   Genes: GLX_01500
   KEGG R00028, R06084

8. alpha-D-Glucose 6-phosphate phosphohydrolase (MNXR14892_i), EC 3.1.3.9
   H2O + alpha-D-glucose 6-phosphate(2-) ⇌ phosphate + alpha-D-glucose  (intracellular)
   Genes: GLX_27370
   KEGG R01788

9. UDPglucose:D-glucose-6-phosphate 1-alpha-D-glucosyltransferase (MNXR59394_i), EC 2.4.1.15
   H(+) + UDP + alpha,alpha-trehalose 6-phosphate(2-) ⇌ alpha-D-glucose 6-phosphate(2-) + UDP-D-glucose(2-)  (intracellular)
   Genes: GLX_21880 or GLX_27230 or MetaCyc_GHBT_2245_MONOMER or MetaCyc_GHBT_2791_MONOMER
   KEGG R02737, R06226

10. UDP-glucose:NAD+ 6-oxidoreductase (MNXR24865_i), EC 1.1.1.22
   H2O + UDP-D-glucose(2-) + 2 NAD(+) ⇌ 3 H(+) + 2 NADH(2-) + UDP-alpha-D-glucuronate(3-)  (intracellular)
   Genes: GLX_27790 or MetaCyc_GHBT_2853_MONOMER
   KEGG R00286

11. UDP-glucuronate 4-epimerase (MNXR5459_i), EC 5.1.3.6
   UDP-alpha-D-galacturonate ⇌ UDP-alpha-D-glucuronate(3-)  (intracellular)
   Genes: GLX_11850
   KEGG R01385

12. UDP-glucose:glycogen 4-alpha-D-glucosyltransferase (MNXR59419_i), EC 2.4.1.12
   UDP + Cellulose ⇌ UDP-D-glucose(2-) + Cellulose  (intracellular)
   Genes: GLX_08550 or GLX_25060 or GLX_27490
   KEGG R02889, R06023

13. 1,4-beta-D-Glucan glucohydrolase (MNXR35780_i), EC 3.2.1.21
   H2O + Cellulose ⇌ beta-D-glucose + Cellulose  (intracellular)
   Genes: GLX_23850 or GLX_25110
   KEGG R02887, R06077

14. cellobiose glucohydrolase (MNXR14507_i), EC 3.2.1.21
   H2O + cellobiose ⇌ 2 beta-D-glucose  (intracellular)
   Genes: GLX_23850 or GLX_25110
   KEGG R00026

15. 1,4-(1,3;1,4)-beta-D-Glucan 4-glucanohydrolase (MNXR35779_i), EC 3.2.1.4, 3.2.1.91
   H2O + Cellulose ⇌ cellobiose + Cellulose  (intracellular)
   Genes: GLX_25040 or GLX_27720
   KEGG R02886

16. ATP:D-fructose 6-phosphotransferase (MNXR35952_i), EC 2.7.1.1, 2.7.1.4
   H(+) + ADP + beta-D-fructofuranose 6-phosphate(2-) ⇌ beta-D-fructofuranose + ATP  (intracellular)
   Genes: GLX_06550
   KEGG R00760, R00867

17. Trehalose-6-phosphate phosphohydrolase (MNXR5121_i), EC 3.1.3.12
   H2O + alpha,alpha-trehalose 6-phosphate(2-) ⇌ alpha,alpha-trehalose + phosphate  (intracellular)
   Genes: GLX_21870 or MetaCyc_GHBT_2244_MONOMER
   KEGG R02778, R06228

18. R09995 (MNXR61295_i)
   alpha,alpha-trehalose ⇌ starch  (intracellular)
   Genes: GLX_01480 or GLX_01490 or GLX_01510 or GLX_03760
   KEGG R09995

19. 1,4-alpha-D-Glucan:1,4-alpha-D-glucan 6-alpha-D-(1,4-alpha-D-glucano)-transferase (MNXR59322_i), EC 2.4.1.18
   linear maltodextrin ⇌ starch  (intracellular)
   Genes: GLX_01470
   KEGG R02110, R06186

20. 1,4-alpha-D-Glucan:1,4-alpha-D-glucan 4-alpha-D-glycosyltransferase (MNXR59801_i), EC 2.4.1.25
   maltose ⇌ D-glucopyranose + linear maltodextrin  (intracellular)
   Genes: GLX_01500
   KEGG R05196, R06069

21. ADP-glucose:1,4-alpha-D-glucan 4-alpha-D-glucosyltransferase (MNXR59368_i), EC 2.4.1.21
   linear maltodextrin + ADP ⇌ ADP-D-glucose + linear maltodextrin  (intracellular)
   Genes: GLX_01460
   KEGG R02421, R06049

22. beta-D-Glucose 1-phosphate 1,6-phosphomutase (MNXR6562_i), EC 5.4.2.6
   beta-D-glucose 1-phosphate(2-) ⇌ beta-D-glucose 6-phosphate(2-)  (intracellular)
   KEGG R02728

23. 2,6-beta-D-Fructan fructanohydrolase (MNXR36197_i), EC 3.2.1.65
   H2O + Levan ⇌ Levan  (intracellular)
   Genes: GLX_03530
   KEGG R05624, R06206